One subsystem of Path2Models BMID000000142565, a genome-scale metabolic model of Stanieria cyanosphaera (strain ATCC 29371 / PCC 7437): 4 reactions and 6 genes.
The model assigns no subsystems; reactions are grouped by the KEGG pathway of their KEGG reaction, so a group may be only a fragment of its pathway. Arrows are two-way because the pipeline did not curate directions.

reaction | equation | compartment | EC | gene rule | PMID
dTDP-6-deoxy-L-talose:NADP+ 4-oxidoreductase | H(+) + dTDP-4-dehydro-6-deoxy-L-mannose(2-) + NADPH <-> NADP(+) + dTDP-6-deoxy-beta-L-mannose | intracellular | 1.1.1.133, 1.1.1.134 | Sta7437_2184 or Sta7437_2742 | -
dTDP-4-dehydro-6-deoxy-D-glucose 3,5-epimerase | dTDP-4-dehydro-6-deoxy-L-mannose(2-) <-> dTDP-4-dehydro-6-deoxy-alpha-D-glucose | intracellular | 5.1.3.13 | Sta7437_2743 | -
dTDPglucose 4,6-hydro-lyase | H2O + dTDP-4-dehydro-6-deoxy-alpha-D-glucose <-> dTDP-alpha-D-glucose | intracellular | 4.2.1.46 | Sta7437_2740 or Sta7437_2829 | -
dTTP:alpha-D-glucose-1-phosphate thymidylyltransferase | H(+) + diphosphate(3-) + dTDP-alpha-D-glucose <-> H(+) + dTTP(3-) + alpha-D-glucose 1-phosphate(2-) | intracellular | 2.7.7.24, 2.7.7.33 | Sta7437_2741 | -

Genes: Sta7437_2184, Sta7437_2742, Sta7437_2743, Sta7437_2740, Sta7437_2829, Sta7437_2741

Subsystem: Polyketide sugar unit biosynthesis